Cardiolipin Biosynthesis CL(a-13:0/a-17:0/i-15:0/a-15:0)[rac] (SMP0366346)

Organism: Homo sapiens
Category: Metabolite Pathway / Metabolic

Reactions among these elements:
1. Dihydroxyacetone phosphate + NADH => Glycerol 3-phosphate + NAD; enzyme: Glycerol-3-phosphate dehydrogenase [NAD(+)], cytoplasmic (GPD1)
2. Anteisotridecanoyl-CoA + Glycerol 3-phosphate => Coenzyme A + LysoPA(a-13:0/0:0); enzyme: Glycerol-3-phosphate acyltransferase (GPAM)
3. LysoPA(a-13:0/0:0) + Anteisoheptadecanoyl-CoA => PA(a-13:0/a-17:0) + Coenzyme A; enzyme: 1-Acyl-sn-glycerol-3-phosphate acyltransferase epsilon (AGPAT5)
4. Cytidine triphosphate + PA(a-13:0/a-17:0) => Pyrophosphate + CDP-DG(a-13:0/a-17:0); enzyme: Phosphatidate cytidylyltransferase 2 (CDS2)
5. CDP-DG(a-13:0/a-17:0) + Glycerol 3-phosphate => PGP(a-13:0/a-17:0) + Cytidine monophosphate; enzyme: CDP-diacylglycerol--glycerol-3-phosphate 3-phosphatidyltransferase, mitochondrial (PGS1)

Proteins:
Glycerol-3-phosphate dehydrogenase [NAD(+)], cytoplasmic (GPD1, P21695); 1-Acyl-sn-glycerol-3-phosphate acyltransferase epsilon (AGPAT5, Q9NUQ2); Phosphatidate cytidylyltransferase 2 (CDS2, O95674); CDP-diacylglycerol--glycerol-3-phosphate 3-phosphatidyltransferase, mitochondrial (PGS1, Q32NB8); Phosphatidylglycerophosphatase and protein-tyrosine phosphatase 1 (PTPMT1, Q8WUK0); Cardiolipin synthase (CRLS1, Q9UJA2); Glycerol-3-phosphate acyltransferase

Genes in the diagram:
GPAM

Metabolites:
Anteisoheptadecanoyl-CoA; Anteisotridecanoyl-CoA; CDP-DG(a-13:0/a-17:0); CDP-DG(i-15:0/a-15:0); Coenzyme A; Cytidine monophosphate; Cytidine triphosphate; Dihydroxyacetone phosphate; Glycerol 3-phosphate; Hydrogen Ion; LysoPA(a-13:0/0:0); NAD; NADH; PA(a-13:0/a-17:0); PG(16:0/16:0); PGP(a-13:0/a-17:0); Phosphate; Pyrophosphate; Water

Description:
Cardiolipin (CL) is an important component of the inner mitochondrial membrane where it constitutes about 20% of the total lipid composition. It is essential for the optimal function of numerous enzymes that are involved in mitochondrial energy metabolism (Wikipedia). Cardiolipin biosynthesis occurs mainly in the mitochondria, but there also exists an alternative synthesis route for CDP-diacylglycerol that takes place in the endoplasmic reticulum. This second route may supplement this pathway. All membrane-localized enzymes are coloured dark green in the image. First, dihydroxyacetone phosphate (or glycerone phosphate) from glycolysis is used by the cytosolic enzyme glycerol-3-phosphate dehydrogenase [NAD(+)] to synthesize sn-glycerol 3-phosphate. Second, the mitochondrial outer membrane enzyme glycerol-3-phosphate acyltransferase esterifies an acyl-group to the sn-1 position of sn-glycerol 3-phosphate to form 1-acyl-sn-glycerol 3-phosphate (lysophosphatidic acid or LPA). Third, the enzyme 1-acyl-sn-glycerol-3-phosphate acyltransferase converts LPA into phosphatidic acid (PA or 1,2-diacyl-sn-glycerol 3-phosphate) by esterifying an acyl-group to the sn-2 position of the glycerol backbone. PA is then transferred to the inner mitochondrial membrane to continue cardiolipin synthesis. Fourth, magnesium-dependent phosphatidate cytidylyltransferase catalyzes the conversion of PA into CDP-diacylglycerol. Fifth, CDP-diacylglycerol--glycerol-3-phosphate 3-phosphatidyltransferase synthesizes phosphatidylglycerophosphate (PGP). Sixth, phosphatidylglycerophosphatase and protein-tyrosine phosphatase dephosphorylates PGP to form phosphatidylglycerol (PG). Last, cardiolipin synthase catalyzes the synthesis of cardiolipin by transferring a phosphatidyl group from a second CDP-diacylglycerol to PG. It requires a divalent metal cation cofactor.

References:
PMID 16678169, PMID 21173190, PMID 22409430, PMID 16460752, PMID 24549054, PMID 7772607, PMID 14702039, PMID 17974005